Gut microbiome atlas model msp_0977: Chloroalkane and chloroalkene degradation
Organism: Flavonifractor sp. 2789STDY5834895 & sp. 2789STDY5834937 /  [Clostridium] sp. 2789STDY5608878 (metagenomic species pangenome msp_0977)
5 reactions.
The model file names no subsystems; reactions are grouped by the subsystem or pathway that their identifiers have in BiGG, VMH, KEGG or MetaCyc, so a group may be only a fragment of its pathway.

- H2O + NAD + 2-Chloroethanal -> NADH + 2 H+ + Chloroacetic acid in the cytosol. Chloroacetaldehyde:NAD+ oxidoreductase (EC 1.2.1.3), no gene assigned.
- NAD + trans-3-Chloro-2-propene-1-ol <-> NADH + H+ + 3-Chloroallyl aldehyde in the cytosol. trans-3-Chloro-2-propene-1-ol:NAD+ oxidoreductase (EC 1.1.1.1), no gene assigned.
- H2O + 3-Chloroallyl aldehyde -> 3 H+ + trans-3-Chloroacrylic acid in the cytosol. rxn03552 (EC 1.2.1.3), no gene assigned.
- NAD + cis-3-Chloro-2-propene-1-ol <-> NADH + H+ + cis-3-Chloroallyl aldehyde in the cytosol. cis-3-Chloro-2-propene-1-ol:NAD+ oxidoreductase (EC 1.1.1.1), no gene assigned.
- H2O + cis-3-Chloroallyl aldehyde -> 3 H+ + cis-3-Chloroacrylic acid in the cytosol. rxn06890 (EC 1.2.1.3), no gene assigned.